EMBL GEMs Parvimonas micra KCOM 1535 ChDC B708: Membrane Lipid Metabolism
Organism: Parvimonas micra KCOM 1535 ChDC B708
10 reactions and 4 genes.
The model file names no subsystems; reactions are grouped by the subsystem or pathway that their identifiers have in BiGG, VMH, KEGG or MetaCyc, so a group may be only a fragment of its pathway.

1. Acetyl-CoA C-acyltransferase (butanoyl-CoA) (r) (ACACT2r), EC 2.3.1.9
   Acetyl-CoA + Butanoyl-CoA ⇌ 3-Oxohexanoyl-CoA + Coenzyme A  (cytosol)

2. 3-hydroxyacyl-CoA dehydrogenase (3-oxohexanoyl-CoA) (HACD2), EC 1.1.1.35
   3-Oxohexanoyl-CoA + H+ + Nicotinamide adenine dinucleotide - reduced ⇌ (S)-3-Hydroxyhexanoyl-CoA + Nicotinamide adenine dinucleotide  (cytosol)

3. 3-hydroxyacyl-CoA dehydratase (3-hydroxyhexanoyl-CoA) (ECOAH2), EC 4.2.1.74
   (S)-3-Hydroxyhexanoyl-CoA ⇌ H2O + Trans-Hex-2-enoyl-CoA  (cytosol)

4. Acetyl-CoA carboxylase (ACCOAC), EC 6.4.1.2
   Acetyl-CoA + ATP + Bicarbonate → ADP + H+ + Malonyl-CoA + Phosphate  (cytosol)

5. Malonyl-CoA-ACP transacylase (MCOATA), EC 2.3.1.86
   Acyl carrier protein + Malonyl-CoA ⇌ Coenzyme A + Malonyl-[acyl-carrier protein]  (cytosol)
   Genes: acpP [WP_004832775_1] and WP_041954602.1

6. Beta-ketoacyl-ACP synthase (KAS14), EC 2.3.1.86
   Acetyl-ACP + H+ + Malonyl-[acyl-carrier protein] → Acyl carrier protein + Acetoacetyl-ACP + CO2  (cytosol)
   Genes: WP_041954598.1 or WP_041954610.1

7. Acetyl-CoA ACP transacylase (ACOATA), EC 2.3.1.86
   Acyl carrier protein + Acetyl-CoA ⇌ Acetyl-ACP + Coenzyme A  (cytosol)
   Genes: WP_041954610.1 or (acpP [WP_004832775_1] and WP_041954610.1)

8. Beta-ketoacyl-ACP synthase (2) (KAS15), EC 2.3.1.180
   Acetyl-CoA + H+ + Malonyl-[acyl-carrier protein] → Acetoacetyl-ACP + CO2 + Coenzyme A  (cytosol)
   Genes: WP_041954610.1

9. Malonyl-ACP decarboxylase (MACPD), EC 4.1.1.87
   H+ + Malonyl-[acyl-carrier protein] → Acetyl-ACP + CO2  (cytosol)
   Genes: WP_041954610.1

10. Acyl-CoA dehydrogenase (butanoyl-CoA) (ACOAD1f), EC 1.3.99.3
   Butanoyl-CoA + Flavin adenine dinucleotide oxidized ⇌ Crotonoyl-CoA + Flavin adenine dinucleotide reduced  (cytosol)

Genes: WP_041954610.1, acpP, WP_041954598.1, WP_041954602.1